MIT1002_2OrMore_SEED_model (C-CoMP-STC/GEM-mit1002): genome-scale metabolic model of Alteromonas macleodii
File MIT1002_2OrMore.sbml in the GitHub repository C-CoMP-STC/GEM-mit1002.

The model has 1110 reactions, 1244 metabolites and 576 genes. Metabolites by compartment: cytosol_0 1160, extracellular_0 84.
The model file names no subsystems; reactions are grouped by the subsystem or pathway that their identifiers have in BiGG, VMH, KEGG or MetaCyc, so a group may be only a fragment of its pathway.

Subsystems (reactions, genes):
- Reactions with no subsystem: 214, 82
- Purine metabolism: 70, 46
- Pyrimidine metabolism: 60, 26
- Exchange and demand reactions: 45, 0
- Transport: 44, 4
- Fatty acid biosynthesis: 34, 12
- Glycolysis / Gluconeogenesis: 20, 26
- Glycine, serine and threonine metabolism: 20, 24
- Arginine and proline metabolism: 20, 19
- Pentose phosphate pathway: 19, 15
- Valine, leucine and isoleucine degradation: 19, 14
- Metabolism of xenobiotics by cytochrome P450: 19, 4
- Porphyrin and chlorophyll metabolism: 18, 16
- Cysteine and methionine metabolism: 18, 19
- Aminoacyl-tRNA biosynthesis: 18, 20
- Alanine, aspartate and glutamate metabolism: 15, 19
- Citrate cycle (TCA cycle): 14, 14
- Galactose metabolism: 14, 6
- Folate biosynthesis: 14, 14
- Phenylalanine, tyrosine and tryptophan biosynthesis: 14, 16
- Valine, leucine and isoleucine biosynthesis: 14, 10
- Nicotinate and nicotinamide metabolism: 13, 11
- Pyruvate metabolism: 12, 17
- Histidine metabolism: 12, 14
- Pantothenate and CoA biosynthesis: 12, 15
- Lipopolysaccharide biosynthesis: 12, 13
- Terpenoid backbone biosynthesis: 12, 10
- Vitamin B6 metabolism: 11, 8
- Pentose and glucuronate interconversions: 11, 9
- Amino sugar and nucleotide sugar metabolism: 11, 10
- Ubiquinone and other terpenoid-quinone biosynthesis: 11, 12
- Glyoxylate and dicarboxylate metabolism: 10, 16
- Fatty acid elongation: 10, 6
- Lysine biosynthesis: 10, 9
- Fructose and mannose metabolism: 9, 9
- Phenylalanine metabolism: 8, 11
- Fatty Acid Degradation: 8, 10
- Propanoate metabolism: 8, 8
- Glutathione metabolism: 8, 13
- Drug metabolism - other enzymes: 8, 6
- One carbon pool by folate: 8, 7
- Streptomycin biosynthesis: 7, 7
- Peptidoglycan biosynthesis: 7, 5
- Tryptophan metabolism: 7, 8
- Starch and sucrose metabolism: 7, 7
- Thiamine metabolism: 7, 6
- Biotin metabolism: 7, 5
- Methane metabolism: 6, 5
- Glycerophospholipid metabolism: 6, 5
- Benzoate degradation: 6, 4
- Chloroalkane and chloroalkene degradation: 6, 6
- Chlorocyclohexane and chlorobenzene degradation: 6, 3
- Nitrogen metabolism: 4, 3
- Glycerolipid metabolism: 4, 6
- Sulfur metabolism: 4, 6
- Drug metabolism - cytochrome P450: 4, 4
- Inositol phosphate metabolism: 4, 3
- Taurine and hypotaurine metabolism: 3, 3
- Carbon fixation in photosynthetic organisms: 3, 3
- Sphingolipid metabolism: 3, 2
- beta-Alanine metabolism: 3, 3
- Arachidonic acid metabolism: 3, 2
- Riboflavin metabolism: 3, 3
- Xylene degradation: 3, 2
- alpha-Linolenic acid metabolism: 3, 1
- Geraniol degradation: 3, 2
- D-Alanine metabolism: 3, 3
- D-Glutamine and D-glutamate metabolism: 3, 3
- Synthesis and degradation of ketone bodies: 3, 4
- Cyanoamino acid metabolism: 2, 1
- Tyrosine metabolism: 2, 4
- Penicillin and cephalosporin biosynthesis: 2, 2
- D-Arginine and D-ornithine metabolism: 2, 1
- Lysine degradation: 2, 1
- Naphthalene degradation: 2, 3
- Toluene degradation: 2, 3
- long-chain fatty acid activation: 2, 3
- ATP biosynthesis: 1, 2
- aerobic respiration I (cytochrome c): 1, 2
- superpathway of cytosolic glycolysis (plants), pyruvate dehydrogenase and TCA cycle: 1, 3
- Butanoate metabolism: 1, 1
- sedoheptulose bisphosphate bypass: 1, 1
- pentose phosphate pathway (oxidative branch) I: 1, 1
- methylglyoxal degradation VI: 1, 1
- superpathway of (Kdo)2-lipid A biosynthesis: 1, 1
- (aminomethyl)phosphonate degradation: 1, 1
- Selenocompound metabolism: 1, 2
- C5-Branched dibasic acid metabolism: 1, 2
- Butirosin and neomycin biosynthesis: 1, 1
- superpathway of phospholipid biosynthesis I (bacteria): 1, 1
- Carbon fixation pathways in prokaryotes: 1, 1
- rutin degradation: 1, 1
- superoxide radicals degradation: 1, 2
- superpathway of chorismate metabolism: 1, 2
- Styrene degradation: 1, 1
- formaldehyde oxidation II (glutathione-dependent): 1, 1
- heterolactic fermentation: 1, 1
- superpathway of seleno-compound metabolism: 1, 1
- lactose degradation II: 1, 1
- pyrroloquinoline quinone biosynthesis: 1, 1
- enterobacterial common antigen biosynthesis: 1, 1
- Biosynthesis of ansamycins: 1, 1
- L-carnitine degradation I: 1, 1
- L-methionine salvage from L-homocysteine: 1, 1
- Retinol metabolism: 1, 3
- Lipoic acid metabolism: 1, 1
- Ethylbenzene degradation: 1, 1
- Aminobenzoate degradation: 1, 1
- Glycosphingolipid biosynthesis - ganglio series: 1, 1
- beta-alanine biosynthesis II: 1, 2
- sorbitol biosynthesis II: 1, 1
- molybdenum cofactor biosynthesis: 1, 1
- L-lysine degradation VII: 1, 0
- pyruvate fermentation to acetate and lactate I: 1, 3
- lipoate biosynthesis and incorporation III (Bacillus): 1, 1
- iron reduction and absorption: 1, 0

Biomass reaction GramNegativeBiomass auto biomass: 0.179456 L-Serine + 0.0908319 UTP + 0.0311453 Phosphatidylglycerol dioctadecanoyl + 0.0250106 core oligosaccharide lipid A + 0.00280616 Spermidine + 0.0250106 Peptidoglycan polymer (n subunits) + 0.00280616 Co2+ + 0.00280616 Fe2+ + 0.00280616 Cl- + 0.00280616 5-Methyltetrahydrofolate + 0.00280616 Pyridoxal phosphate + Protein biosynthesis + 0.00280616 FMN + 0.00280616 UDP-N-acetylglucosamine + 40.1102 ATP + 0.00280616 BIOT + 0.00280616 Mg + 0.00280616 Menaquinone 8 + 0.00280616 Tetrahydrofolate + 0.00280616 Putrescine + 0.00280616 GSH + 0.200831 L-Asparagine + 0.0311453 phosphatidylethanolamine dioctadecanoyl + 0.00280616 S-Adenosyl-L-methionine + 0.00280616 10-Formyltetrahydrofolate + 0.0841036 CTP + 0.0311453 Stearoylcardiolipin (B. subtilis) + 0.00280616 ACP + 0.50987 Glycine + 0.0792636 L-Histidine + 0.0250106 Bactoprenyl diphosphate + 0.120677 L-Tyrosine + 0.427934 L-Alanine + 35.5403 H2O + 0.0142912 dCTP + 0.375389 L-Leucine + 0.135407 GTP + 0.00280616 Sulfate + 0.219088 L-Glutamate + 0.154519 L-Phenylalanine + 0.352233 L-Valine + 0.00280616 FAD + 0.00280616 NADP + 0.184355 L-Proline + 0.219088 L-Glutamine + 0.00280616 Zn2+ + 0.00280616 Cu2+ + 0.00280616 Ubiquinone-8 + 0.00280616 NAD + 0.00280616 2-Demethylmenaquinone 8 + 0.285438 L-Lysine + 0.0177519 dATP + 0.00280616 fe3 + 0.211073 L-Threonine + 0.00280616 Siroheme + DNA replication + 0.0761465 L-Cysteine + 0.246697 L-Arginine + 0.127801 L-Methionine + 0.00280616 K+ + 0.00280616 CoA + 0.200831 L-Aspartate + 0.00280616 Riboflavin + 0.00280616 Mn2+ + 0.241799 L-Isoleucine + 0.00280616 TPP + 0.00280616 Heme + 0.0177519 TTP + 0.00280616 Ca2+ + 0.0142912 dGTP + RNA transcription + 0.00280616 Calomide + 0.0472019 L-Tryptophan => 0.0250106 Peptidoglycan polymer (n-1 subunits) + 40 ADP + 0.00280616 apo-ACP + 0.484604 PPi + 0.00280616 Cobinamide + 39.9972 Phosphate + Biomass + 0.00280616 Dimethylbenzimidazole + 40 H+